MAG4 (Sahak212/metabolic_models): biotin-carboxyl carrier protein assembly
Organism: an organism or community that the file does not name
6 reactions and 6 genes.

reaction | equation | compartment | EC | gene rule | PMID
Acetyl-CoA carbon-dioxide ligase | Acetyl-CoA + carboxybiotin -> Malonyl-CoA + BIOT | cytosol | 2.1.3.15 | (contig_2_684948_686480 or contig_4_420252_421802) and contig_4_1037217_1036288 and contig_4_1038086_1037241 | -
Biotin:CoA ligase (AMP-forming) | ATP + BIOT -> PPi + Biotinyl-5-AMP | cytosol | 6.3.4.15 | contig_2_990650_991612 | -
Biotinyl-5'-AMP:apo-[carboxylase] ligase (AMP-forming) | Biotinyl-5-AMP + Apo-[carboxylase] -> H+ + AMP + Holo-[carboxylase] | cytosol | 6.3.4.15 | contig_2_990650_991612 | -
biotin-carboxyl-carrier-protein:carbon-dioxide ligase (ADP-forming) | ATP + H2CO3 + Holo-[carboxylase] -> Phosphate + H+ + ADP + Carboxybiotin-carboxyl-carrier protein | cytosol | 6.3.4.14 | contig_2_478987_480333 | -
Acetyl-CoA:carbon-dioxide ligase (ADP-forming) | Acetyl-CoA + Carboxybiotin-carboxyl-carrier protein -> Malonyl-CoA + Holo-[carboxylase] | cytosol | 2.1.3.15 | (contig_2_684948_686480 or contig_4_420252_421802) and contig_4_1037217_1036288 and contig_4_1038086_1037241 | -
Biotin:apo-[acetyl-CoA:carbondioxide ligase (ADP-forming)] ligase (AMP-forming) | ATP + BIOT + Apo-[acetyl-CoA carboxylase] -> PPi + H+ + AMP + Holo-[acetyl-CoA carboxylase] | cytosol | 6.3.4.15 | contig_2_990650_991612 | -